BiGGr 562_48252: Alternate Carbon Metabolism
Organism: Escherichia coli (genome 562.48252)
208 reactions and 203 genes.
The model file names no subsystems; reactions are grouped by the subsystem or pathway that their identifiers have in BiGG, VMH, KEGG or MetaCyc, so a group may be only a fragment of its pathway.

- alpha-D-ribose 1-phosphate(2-) ⇌ D-ribofuranose 5-phosphate(2-) in the cytosol. phosphopentomutase (EC 5.4.2, 5.4.2.2, 5.4.2.7), encoded by JPFDGIID_03943.
- H2O + D-ribofuranose 5-phosphate(2-) → phosphate + D-ribofuranose in the cytosol. ribose 5-phosphate phosphatase, encoded by JPFDGIID_03121 or JPFDGIID_01125 or JPFDGIID_03277 or JPFDGIID_01530 or JPFDGIID_00006.
- ATP(4-) + D-ribofuranose → ADP(3-) + hydron + D-ribofuranose 5-phosphate(2-) in the cytosol. ribokinase (EC 2.7.1.15), encoded by JPFDGIID_04700.
- ADP(3-) + propanoyl phosphate(2-) ⇌ ATP(4-) + propionate in the cytosol. Propionate kinase (EC 2.7.2.15), encoded by JPFDGIID_00612.
- ATP(4-) + D-xylulose → ADP(3-) + hydron + D-xylulose 5-phosphate(2-) in the cytosol. xylulokinase (EC 2.7.1.17), encoded by JPFDGIID_03851 or JPFDGIID_00165.
- ATP(4-) + alpha-D-galactose ⇌ ADP(3-) + alpha-D-galactose 1-phosphate(2-) + hydron in the cytosol. galactokinase (EC 2.7.1.6), encoded by JPFDGIID_03190.
- alpha-D-galactose 1-phosphate(2-) + UDP-alpha-D-glucose(2-) ⇌ D-glucopyranose 1-phosphate(2-) + UDP-alpha-D-galactose(2-) in the cytosol. UDPglucose--hexose-1-phosphate uridylyltransferase (EC 2.7.7.12), encoded by JPFDGIID_03189.
- D-glucopyranose 1-phosphate(2-) ⇌ D-glucopyranose 6-phosphate(2-) in the cytosol. phosphoglucomutase (EC 5.4.2.2, 5.4.2.5, 5.4.2.8), encoded by JPFDGIID_01125 or JPFDGIID_03264.
- D-glucopyranose 6-phosphate(2-) + UDP-alpha-D-glucose(2-) → hydron + alpha,alpha-trehalose 6-phosphate(2-) + UDP(3-) in the cytosol. alpha,alpha-trehalose-phosphate synthase (UDP-forming) (EC 2.4.1.15), encoded by JPFDGIID_01995.
- trans-cinnamate + hydron + NADH(2-) + dioxygen → (E)-3-[(5S,6R)-5,6-dihydroxycyclohexa-1,3-dienyl]acrylate + NAD(1-) in the cytosol. Cinnamate dioxygenase (EC 1.14.12.19), encoded by JPFDGIID_01241 and JPFDGIID_01245 and JPFDGIID_01243 and JPFDGIID_01244.
- (E)-3-[(5S,6R)-5,6-dihydroxycyclohexa-1,3-dienyl]acrylate + NAD(1-) → trans-caffeate + hydron + NADH(2-) in the cytosol. 2,3-dihydroxycinnamate dehydrogenase (EC 1.3.1.87), encoded by JPFDGIID_01242.
- trans-caffeate + dioxygen → hydron + 2-hydroxy-6-oxonona-2,4,7-trienedioate in the cytosol. 2,3-dihydroxycinnamate 1,2-dioxygenase (EC 1.13.11.16), encoded by JPFDGIID_03569.
- hydron + (S)-lactaldehyde + NADH(2-) ⇌ (S)-propane-1,2-diol + NAD(1-) in the cytosol. lacaldehyde reductase (S-propane-1,2-diol forming) (EC 1.1.1.77), encoded by JPFDGIID_01004.
- butanal + H2O + NAD(1-) → butyrate + 2 hydron + NADH(2-) in the cytosol. aldehyde dehydrogenase (butanal, NAD), no gene assigned.
- acetyl-CoA(4-) + butyrate → acetate + butyryl-CoA(4-) in the cytosol. Acetyl-CoA:butyrate-CoA transferase (EC 2.8.3.8), encoded by JPFDGIID_01602 and JPFDGIID_01603.
- D-glyceraldehyde + hydron + NADH(2-) ⇌ glycerol + NAD(1-) in the cytosol. alcohol dehydrogenase (glycerol) (EC 1.1.1.21, 1.1.1.72), encoded by JPFDGIID_02453 or JPFDGIID_02727.
- ATP(4-) + glycerol → ADP(3-) + sn-glycerol 3-phosphate(2-) + hydron in the cytosol. glycerol kinase (EC 2.7.1.30), encoded by JPFDGIID_04476.
- sn-glycerol 3-phosphate(2-) + H2O → glycerol + phosphate in the cytosol. glycerol-3-phosphatase (EC 3.1.3.2, 3.1.3.21), encoded by JPFDGIID_03121 or JPFDGIID_03277.
- glycerol + NAD(1-) → dihydroxyacetone + hydron + NADH(2-) in the cytosol. Glycerol dehydrogenase (EC 1.1.1.6), encoded by JPFDGIID_04446.
- dihydroxyacetone + phosphonatoenolpyruvate → glycerone phosphate(2-) + pyruvate in the cytosol. Dihydroxyacetone phosphotransferase (EC 2.7.1.121), encoded by JPFDGIID_02767 and JPFDGIID_02769 and JPFDGIID_01360 and JPFDGIID_01361 and JPFDGIID_02768.
- L-rhamnulose 1-phosphate(2-) ⇌ glycerone phosphate(2-) + (S)-lactaldehyde in the cytosol. Rhamnulose-1-phosphate aldolase (EC 4.1.2.19), encoded by JPFDGIID_04540.
- D-tagatofuranose 1,6-bisphosphate(4-) ⇌ glycerone phosphate(2-) + glyceraldehyde 3-phosphate(2-) in the cytosol. Tagatose-bisphosphate aldolase (EC 4.1.2.40), encoded by (JPFDGIID_00598 and JPFDGIID_00591) or (JPFDGIID_01732 and JPFDGIID_01731).
- sn-glycerol 3-phosphate(2-) + NADP(3-) ⇌ glycerone phosphate(2-) + hydron + NADPH(4-) in the cytosol. glycerol-3-phosphate dehydrogenase (NADP) (EC 1.1.1.94), encoded by JPFDGIID_00113.
- L-fuculose 1-phosphate(2-) ⇌ glycerone phosphate(2-) + (S)-lactaldehyde in the cytosol. L-fuculose 1-phosphate aldolase (EC 4.1.2.17), encoded by JPFDGIID_01072 or JPFDGIID_01003.
- glycerone phosphate(2-) + H2O → dihydroxyacetone + phosphate in the cytosol. alkaline phosphatase (EC 3.1.3, 3.1.3.1, 3.1.3.2), encoded by JPFDGIID_01125.
- H2O + (S)-lactaldehyde + NAD(1-) → 2 hydron + (S)-lactate + NADH(2-) in the cytosol. lactaldehyde dehydrogenase (EC 1.2.1.22), encoded by JPFDGIID_02522.
- NAD(1-) + D-glucitol 6-phosphate(2-) ⇌ beta-D-fructofuranose 6-phosphate(2-) + hydron + NADH(2-) in the cytosol. sorbitol-6-phosphate dehydrogenase (EC 1.1.1.140), encoded by JPFDGIID_01109.
- alpha-D-mannose 6-phosphate(2-) ⇌ beta-D-fructofuranose 6-phosphate(2-) in the cytosol. mannose-6-phosphate isomerase (EC 5.3.1.8), encoded by JPFDGIID_02282.
- D-mannitol 1-phosphate(2-) + NAD(1-) ⇌ beta-D-fructofuranose 6-phosphate(2-) + hydron + NADH(2-) in the cytosol. mannitol-1-phosphate 5-dehydrogenase (EC 1.1.1.17), encoded by JPFDGIID_00124.
- beta-D-fructofuranose 6-phosphate(2-) + H2O → beta-D-fructofuranose + phosphate in the cytosol. D-fructose 6-phosphate phosphatase, encoded by JPFDGIID_03121 or JPFDGIID_00006 or JPFDGIID_01125 or JPFDGIID_01530 or JPFDGIID_04628.
- D-glucopyranose ⇌ beta-D-fructofuranose in the cytosol. xylose isomerase (EC 5.3.1.5), encoded by JPFDGIID_00164.
- ATP(4-) + beta-D-fructofuranose → ADP(3-) + beta-D-fructofuranose 6-phosphate(2-) + hydron in the cytosol. hexokinase (D-fructose:ATP) (EC 2.7.1.1, 2.7.1.4), encoded by JPFDGIID_03530.
- D-psicose 6-phosphate(2-) ⇌ beta-D-fructofuranose 6-phosphate(2-) in the cytosol. Allulose 6-phosphate epimerase (EC 5.1.3, 5.1.3.-), encoded by GAP.
- galactitol 1-phosphate(2-) + NAD(1-) ⇌ hydron + NADH(2-) + D-tagatopyranose 1-phosphate(2-) in the cytosol. Galactitol-1-phosphate dehydrogenase (EC 1.1.1.251, 1.1.1.), encoded by JPFDGIID_01736.
- D-mannonate + NAD(1-) ⇌ D-fructofuranuronate + hydron + NADH(2-) in the cytosol. Mannonate oxidoreductase (EC 1.1.1.57), encoded by JPFDGIID_02373.
- D-glucopyranuronate ⇌ D-fructofuranuronate in the cytosol. glucuronate isomerase (D-glucuronate) (EC 5.3.1.12), encoded by JPFDGIID_00633.
- D-altronate + NAD(1-) ⇌ hydron + NADH(2-) + D-tagaturonate in the cytosol. tagaturonate reductase (EC 1.1.1.58), encoded by JPFDGIID_02400.
- 2-dehydro-L-idonate + hydron + NADH(2-) → L-idonate + NAD(1-) in the cytosol. 2-dehydro-L-gulonate reductase (NADH), encoded by JPFDGIID_00178.
- 5-dehydro-D-gluconate + hydron + NADH(2-) ⇌ L-idonate + NAD(1-) in the cytosol. L-idonate 5-dehydrogenase (EC 1.1.1.264, 1.1.1.366), encoded by JPFDGIID_04111.
- 3-(cis-5,6-dihydroxycyclohexa-1,3-dienyl)propanoate + NAD(1-) → 3-(2,3-dihydroxyphenyl)propanoate + hydron + NADH(2-) in the cytosol. 2,3-dihydroxyphenylpropionate dehydrogenase (EC 1.3.1.87), encoded by JPFDGIID_01242.
- 3-(2,3-dihydroxyphenyl)propanoate + dioxygen → hydron + 2-hydroxy-6-oxonona-2,4-dienedioate in the cytosol. 2,3-dihydroxypheylpropionate 1,2-dioxygenase (EC 1.13.11.16), encoded by JPFDGIID_03569.
- 2,5-didehydro-D-gluconate + hydron + NADPH(4-) → 5-dehydro-D-gluconate + NADP(3-) in the cytosol. 2,5-diketo-D-gluconate reductase (NADPH) (EC 1.1.1, 1.1.1.215), encoded by JPFDGIID_00178.
- 5-dehydro-D-gluconate + hydron + NADPH(4-) → L-idonate + NADP(3-) in the cytosol. L-indonate 5-dehydrogenase (NADP) (EC 1.1.1.264), encoded by JPFDGIID_04111.
- acetaldehyde + H2O + NADP(3-) → acetate + 2 hydron + NADPH(4-) in the cytosol. aldehyde dehydrogenase (acetaldehyde, NADP) (EC 1.2.1.-, 1.2.1.4, 1.2.1.5), encoded by JPFDGIID_00137 or JPFDGIID_00714 or JPFDGIID_00720 or JPFDGIID_03420 or JPFDGIID_04109.
- 2-dehydro-L-idonate + hydron + NADPH(4-) → L-idonate + NADP(3-) in the cytosol. 2-dehydro-L-gulonate reductase (NADPH), encoded by JPFDGIID_00178.
- gamma-glutamyl-gamma-aminobutyraldehyde + H2O + NADP(3-) ⇌ 4-(L-gamma-glutamylamino)butanoate + 2 hydron + NADPH(4-) in the cytosol. gamma-glutamyl-gamma aminobutyric acid dehydrogenase (EC 1.2.1.-), encoded by JPFDGIID_02655.
- 4-(L-gamma-glutamylamino)butanoate + H2O → gamma-aminobutyric acid + L-glutamate(1-) in the cytosol. gamma-glutamyl-gamma-aminobutyric acid hydrolase (EC 3.5.1.94), encoded by JPFDGIID_02657.
- ATP(4-) + L-glutamate(1-) + 1,4-butanediammonium → ADP(3-) + gamma-L-glutamylputrescinium(1+) + hydron + phosphate in the cytosol. gamma glutamyl putrescine synthase (EC 6.3.1.11), encoded by JPFDGIID_02658.
- gamma-L-glutamylputrescinium(1+) + H2O + dioxygen → gamma-glutamyl-gamma-aminobutyraldehyde + hydrogen peroxide + ammonium in the cytosol. gamma glutamyl putrescine oxidase, encoded by JPFDGIID_02654.
- hydron + 3-hydroxypyruvate + NADPH(4-) → D-glycerate + NADP(3-) in the cytosol. Hydroxypyruvate reductase (NADPH) (EC 1.1.1, 1.1.1.79, 1.1.1.81), encoded by JPFDGIID_02922 or JPFDGIID_00178.
- H2O + NADP(3-) + propanal → 2 hydron + NADPH(4-) + propionate in the cytosol. aldehyde dehydrogenase (propanal, NADP), encoded by JPFDGIID_00137 or JPFDGIID_04109 or JPFDGIID_00714.
- 3-dehydro-L-gulonate 6-phosphate + hydron → CO2 + L-xylulose 5-phosphate(2-) in the cytosol. 3-keto-L-gulonate 6-phosphate decarboxylase (EC 4.1.1.85), encoded by JPFDGIID_04183 or JPFDGIID_00148.
- L-xylulose 5-phosphate(2-) → L-ribulose 5-phosphate(2-) in the cytosol. L-xylulose 5-phosphate 3-epimerase (EC 5.-.-.-, 5.1.3.22), encoded by JPFDGIID_04182 or JPFDGIID_00147.
- L-ribulose 5-phosphate(2-) ⇌ D-xylulose 5-phosphate(2-) in the cytosol. L-ribulose-phosphate 4-epimerase (EC 5.1.3.4), encoded by JPFDGIID_03853 or JPFDGIID_04181 or JPFDGIID_00146.
- 2,3-diketogulonate + hydron + NADH(2-) → 3-dehydro-L-gulonate + NAD(1-) in the cytosol. 2,3 dioxo-L-gulonate reductase (EC 1.1.1.130), encoded by JPFDGIID_00154.
- 3-dehydro-L-gulonate + ATP(4-) → 3-dehydro-L-gulonate 6-phosphate + ADP(3-) + hydron in the cytosol. 3-keto-L-gulonate kinase (EC 2.7.1.53), encoded by JPFDGIID_00149.
- 2,5-didehydro-D-gluconate + hydron + NADPH(4-) → 2-dehydro-L-idonate + NADP(3-) in the cytosol. 2,5-diketo-D-gluconate reductase, encoded by JPFDGIID_00713 or JPFDGIID_03709.
- 2-dehydro-L-idonate + hydron + NADH(2-) → D-gluconate + NAD(1-) in the cytosol. 2-Dehydro-L-gulonate reductase to gluconate (NADH), encoded by JPFDGIID_00178.
- D-gluconate + NAD(1-) ⇌ 5-dehydro-D-gluconate + hydron + NADH(2-) in the cytosol. 5-keto-D-gluconate 5-reductase, encoded by JPFDGIID_00960 or JPFDGIID_04112.
- 5-dehydro-D-gluconate + hydron + NADPH(4-) → D-gluconate + NADP(3-) in the cytosol. 5-dehydro-D-gluconate reductase (EC 1.1.1, 1.1.1.69), encoded by JPFDGIID_04112.
- 2-oxepin-2(3H)-ylideneacetyl-CoA(4-) + 2 H2O + NADP(3-) → 3-oxo-5,6-dehydrosuberyl-CoA(5-) + 2 hydron + NADPH(4-) in the cytosol. oxepin-CoA hydrolase/ 3-oxo-5,6-dehydrosuberyl-CoA semialdehyde dehydrogenase (NADP+), encoded by JPFDGIID_02545.
- 3-oxo-5,6-dehydrosuberyl-CoA(5-) + coenzyme A(4-) → 2,3-didehydroadipoyl-CoA(5-) + acetyl-CoA(4-) in the cytosol. 3-oxo-5,6-dehydrosuberyl-CoA thiolase (EC 2.3.1.223), encoded by JPFDGIID_02535 and JPFDGIID_02538.
- 2,3-didehydroadipoyl-CoA(5-) + H2O ⇌ (3S)-hydroxyadipyl-CoA(5-) in the cytosol. 2,3-dehydroadipyl-CoA hydratase (EC 4.2.1.17), encoded by JPFDGIID_02539.
- (3S)-hydroxyadipyl-CoA(5-) + NAD(1-) ⇌ hydron + NADH(2-) + 3-oxoadipyl-CoA(5-) in the cytosol. 3-hydroxyadipyl-CoA dehydrogenase (NAD+) (EC 1.1.1.157, 1.1.1.35), encoded by JPFDGIID_02537.
- 3-(3-hydroxyphenyl)propanoate + hydron + NADH(2-) + dioxygen → 3-(2,3-dihydroxyphenyl)propanoate + H2O + NAD(1-) in the cytosol. 3-(3-hydroxy-phenyl)propionate hydroxylase (EC 1.14.13.127), encoded by JPFDGIID_03570.
- NAD(1-) + (-)-ureidoglycolate → hydron + NADH(2-) + oxalurate in the cytosol. ureidoglycolate dehydrogenase (EC 1.1.1.154, 1.1.1.350), encoded by JPFDGIID_03403.
- hydron + 3-hydroxypyruvate + NADH(2-) → D-glycerate + NAD(1-) in the cytosol. Hydroxypyruvate reductase (NADH) (EC 1.1.1.26, 1.1.1.29, 1.1.1.81), encoded by JPFDGIID_02922 or JPFDGIID_00178.
- (R)-malate(2-) + NAD(1-) → CO2 + NADH(2-) + pyruvate in the cytosol. malate decarboxylating oxidoreductase (decarboxylating) (EC 1.1.1.83), encoded by JPFDGIID_02093.
- hydron + NADH(2-) + dioxygen + 3-phenylpropionate → 3-(cis-5,6-dihydroxycyclohexa-1,3-dienyl)propanoate + NAD(1-) in the cytosol. Phenylpropanoate Dioxygenase (EC 1.14.12.19), encoded by JPFDGIID_01241 and JPFDGIID_01245 and JPFDGIID_01243 and JPFDGIID_01244.
- L-galactonate + NAD(1-) → hydron + NADH(2-) + D-tagaturonate in the cytosol. L-galactonate oxidoreductase (EC 1.1.1.), encoded by JPFDGIID_03970.
- trans-3-coumarate + hydron + NADH(2-) + dioxygen → trans-caffeate + H2O + NAD(1-) in the cytosol. 3-hydroxycinnamate hydroxylase (EC 1.14.13.127), encoded by JPFDGIID_03570.
- H2O + NAD(1-) + phenylacetaldehyde ⇌ 2 hydron + NADH(2-) + phenylacetate in the cytosol. aldehyde dehydrogenase (phenylacetaldehyde, NAD) (EC 1.2.1.39, 1.2.1.5), encoded by JPFDGIID_02547.
- hydron + (R)-lactaldehyde + NADPH(4-) → (R)-propane-1,2-diol + NADP(3-) in the cytosol. Propane-1,2-diol:NADP+ 1-oxidoreductase (EC 1.1.1), encoded by JPFDGIID_03593.
- 3-hydroxypropanal + hydron + NADPH(4-) ⇌ propane-1,3-diol + NADP(3-) in the cytosol. 1,3-propanediol dehydrogenase, encoded by JPFDGIID_00714.
- NADP(3-) + propionyl-CoA(4-) ⇌ hydron + NADPH(4-) + acryloyl-CoA(4-) in the cytosol. acrylyl-CoA reductase (EC 1.3.1.-, 1.3.1.84), encoded by JPFDGIID_00484.
- 2,5-didehydro-D-gluconate + hydron + NADH(2-) → 5-dehydro-D-gluconate + NAD(1-) in the cytosol. 2,5-diketo-D-gluconate reductase (NADH), encoded by JPFDGIID_00178.
- Cholate c + NAD(1-) → 3alpha,12alpha-dihydroxy-7-oxo-5beta-cholanate + hydron + NADH(2-) in the cytosol. 7-?-hydroxysteroid dehydrogenase, encoded by JPFDGIID_02276.
- hydron + oxalyl-CoA(5-) → CO2 + formyl-CoA(4-) in the cytosol. Oxalyl-CoA decarboxylase (EC 4.1.1.8), encoded by JPFDGIID_01402.
- formyl-CoA(4-) + oxalate(2-) ⇌ formate + oxalyl-CoA(5-) in the cytosol. Formyl-CoA Transferase (EC 2.8.3.16), encoded by JPFDGIID_01401.
- 2-dehydro-L-idonate + hydron + NADPH(4-) → D-gluconate + NADP(3-) in the cytosol. 2-Dehydro-L-gulonate reductase to gluconate (NADPH), encoded by JPFDGIID_00178.
- curcumin + hydron + NADPH(4-) → dihydrocurcumin + NADP(3-) in the cytosol. NADPH-dependent curcumin reductase, encoded by JPFDGIID_02486.
- dihydrocurcumin + hydron + NADPH(4-) → NADP(3-) + tetrahydrocurcumin in the cytosol. NADPH-dependent dihydrocurcumin reductase, encoded by JPFDGIID_02486.
- hydron + NADH(2-) + 3-sulfolactaldehyde(1-) → 3-sulfopropanediol(1-) + NAD(1-) in the cytosol. 3-sulfolactaldehyde reductase, encoded by JPFDGIID_04569.
- 3-hydroxypropanal + H2O + NAD(1-) → 3-hydroxypropionate + 2 hydron + NADH(2-) in the cytosol. 3-Hydroxypropanal Dehydrogenase, encoded by JPFDGIID_02655.
- myo-inositol + dioxygen ⇌ D-glucopyranuronate + H2O + hydron in the cytosol. myo-Inositol:oxygen oxidoreductase (EC 1.13.99.1), encoded by JPFDGIID_00257.
- hydron + (S)-lactaldehyde + NADPH(4-) → (S)-propane-1,2-diol + NADP(3-) in the cytosol. lacaldehyde reductase (S-propane-1,2-diol forming), encoded by JPFDGIID_03593.
- hydron + NADPH(4-) + dioxygen + phenylacetyl-CoA(4-) → H2O + NADP(3-) + 2-(1,2-epoxy-1,2-dihydrophenyl)acetyl-CoA(4-) in the cytosol. ring 1,2-phenylacetyl-CoA epoxidase (NADPH), encoded by JPFDGIID_02541 and JPFDGIID_02544 and JPFDGIID_02540 and JPFDGIID_02543 and JPFDGIID_02542.
- 2-(1,2-epoxy-1,2-dihydrophenyl)acetyl-CoA(4-) ⇌ 2-oxepin-2(3H)-ylideneacetyl-CoA(4-) in the cytosol. ring 1,2-epoxyphenylacetyl-CoA isomerase (oxepin-CoA forming), encoded by JPFDGIID_02538.
- hydron + (S)-methylmalonyl-CoA(5-) → CO2 + propionyl-CoA(4-) in the cytosol. Methylmalonyl-CoA decarboxylase (EC 4.1.1.41, 4.1.1.9), encoded by GAP.
- phosphate + propionyl-CoA(4-) → coenzyme A(4-) + propanoyl phosphate(2-) in the cytosol. Phosphate acetyltransferase (EC 2.3.1.222, 2.3.1.8), encoded by JPFDGIID_01526.
- ATP(4-) + coenzyme A(4-) + propionate → ADP(3-) + phosphate + propionyl-CoA(4-) in the cytosol. acetate-CoA ligase (ADP-forming) (EC 6.2.1.13), encoded by JPFDGIID_04308 or JPFDGIID_03584.
- H2O + oxaloacetate(2-) + propionyl-CoA(4-) → 2-methylcitrate(3-) + coenzyme A(4-) + hydron in the cytosol. 2-methylcitrate synthase (EC 2.3.3.5), encoded by JPFDGIID_03586.
- 2-methylcitrate(3-) → (Z)-but-2-ene-1,2,3-tricarboxylate + H2O in the cytosol. 2-methylcitrate dehydratase (EC 4.2.1.79), encoded by JPFDGIID_03585.
- (Z)-but-2-ene-1,2,3-tricarboxylate + H2O ⇌ (2S,3R)-3-hydroxybutane-1,2,3-tricarboxylate in the cytosol. 2-methylisocitrate dehydratase (EC 4.2.1.99), encoded by JPFDGIID_03799.
- (2S,3R)-3-hydroxybutane-1,2,3-tricarboxylate ⇌ pyruvate + succinate(2-) in the cytosol. methylisocitrate lyase (EC 4.1.3.30), encoded by JPFDGIID_03587.
- 6-phosphonato-2-dehydro-3-deoxy-D-galactate(3-) ⇌ glyceraldehyde 3-phosphate(2-) + pyruvate in the cytosol. 2-dehydro-3-deoxy-6-phosphogalactonate aldolase (EC 4.1.2.21, 4.1.2.55), encoded by JPFDGIID_00010.
- glyceraldehyde 3-phosphate(2-) + H2O → D-glyceraldehyde + phosphate in the cytosol. Glyceraldehyde-3-phosphate phosphatase, encoded by JPFDGIID_02166.
- 2-dehydro-3-deoxy-D-arabinonate ⇌ (Z)-1,2-ethenediol + pyruvate in the cytosol. 2-dehydro-3-deoxy-D-arabinonate Aldolase, encoded by JPFDGIID_04043.
- 2-dehydro-3-deoxy-L-rhamnonate ⇌ (S)-lactaldehyde + pyruvate in the cytosol. 2-keto-3-deoxy-L-rhamnonate aldolase, encoded by JPFDGIID_01577.
- propionyl-CoA(4-) + succinate(2-) → propionate + succinyl-CoA(5-) in the cytosol. Propanoyl-CoA: succinate CoA-transferase (EC 2.8.3.1), encoded by GAP.
- succinyl-CoA(5-) → (S)-methylmalonyl-CoA(5-) in the cytosol. Methylmalonyl-CoA mutase, encoded by JPFDGIID_00905.
- ATP(4-) + coenzyme A(4-) + phenylacetate → adenosine 5'-monophosphate(2-) + phenylacetyl-CoA(4-) + diphosphate(3-) in the cytosol. phenylacetate-CoA ligase (EC 6.2.1.30), encoded by JPFDGIID_02534.
- H2O + phenylacetyl-CoA(4-) → coenzyme A(4-) + hydron + phenylacetate in the cytosol. phenylacetyl-CoA thioesterase, encoded by JPFDGIID_02536.
- acetyl-CoA(4-) + maltose ⇌ 1-O-acetylmaltose + coenzyme A(4-) in the cytosol. maltose O-acetyltransferase (EC 2.3.1.79), encoded by JPFDGIID_03461.
- acetyl-CoA(4-) + D-glucopyranose ⇌ 6-O-acetyl-beta-D-glucose + coenzyme A(4-) in the cytosol. D-glucose O-acetyltransferase (EC 2.3.1.79), encoded by JPFDGIID_03461.
- 2-oxobutanoate + coenzyme A(4-) → formate + propionyl-CoA(4-) in the cytosol. 2-Oxobutanoate formate lyase (EC 2.3.1, 2.3.1.54), encoded by (JPFDGIID_03040 and JPFDGIID_03039 and JPFDGIID_01204) or (JPFDGIID_03040 and JPFDGIID_03039) or (JPFDGIID_03040 and JPFDGIID_00613).
- aldehydo-D-galacturonate ⇌ D-tagaturonate in the cytosol. glucuronate isomerase (D-galacturonate) (EC 5.3.1.12), encoded by JPFDGIID_00633.
- acetoacetate + acetyl-CoA(4-) → acetoacetyl-CoA(4-) + acetate in the cytosol. acetyl-CoA:acetoacetyl-CoA transferase (EC 2.8.3.8, 2.8.3.9), encoded by (JPFDGIID_01602 and JPFDGIID_01603) or JPFDGIID_02199.
- acetyl-CoA(4-) + hexanoate → acetate + hexanoyl-CoA(4-) in the cytosol. Acetyl-CoA:hexanoate-CoA transferase (EC 2.8.3.8), encoded by JPFDGIID_01602 and JPFDGIID_01603.
- H2O + 2-hydroxy-6-oxonona-2,4-dienedioate → hydron + 2-oxopent-4-enoate + succinate(2-) in the cytosol. 2-hydroxy-6-ketonona-2,4-dienedioic acid hydrolase (EC 3.7.1.14), encoded by JPFDGIID_03568.
- H2O + 2-oxopent-4-enoate → (S)-4-hydroxy-2-oxopentanoate in the cytosol. 2-oxopent-4-enoate hydratase (EC 4.2.1.80), encoded by JPFDGIID_03567.
- (S)-4-hydroxy-2-oxopentanoate → acetaldehyde + pyruvate in the cytosol. 4-hydroxy-2-oxopentanoate aldolase (EC 4.1.2, 4.1.2.n4, 4.1.3.39), encoded by JPFDGIID_03565.
- H2O + 2-hydroxy-6-oxonona-2,4,7-trienedioate → fumarate(2-) + hydron + 2-oxopent-4-enoate in the cytosol. 2-hydroxy-6-ketononotrienedioate hydrolase (EC 3.7.1.14), encoded by JPFDGIID_03568.
- H2O + alpha,alpha-trehalose 6-phosphate(2-) → D-glucopyranose 6-phosphate(2-) + D-glucopyranose in the cytosol. trehalose-6-phosphate hydrolase (EC 3.2.1.122, 3.2.1.93), encoded by JPFDGIID_04138.
- fructoselysine 6-phosphate(1-) + H2O ⇌ D-glucopyranose 6-phosphate(2-) + L-lysinium(1+) in the cytosol. Fructoselysine phosphate deglycase, encoded by GAP.
- H2O + alpha,alpha-trehalose 6-phosphate(2-) → phosphate + alpha,alpha-trehalose in the cytosol. trehalose-phosphatase (EC 3.1.3.12), encoded by JPFDGIID_01994.
- H2O + alpha,alpha-trehalose → 2 D-glucopyranose in the cytosol. alpha,alpha-trehalase (EC 3.2.1.28), encoded by JPFDGIID_00215.
- UDP-alpha-D-glucose(2-) ⇌ UDP-alpha-D-galactose(2-) in the cytosol. UDPglucose 4-epimerase (EC 5.1.3.2), encoded by JPFDGIID_03188.
- ATP(4-) + D-mannopyranose → ADP(3-) + hydron + alpha-D-mannose 6-phosphate(2-) in the cytosol. hexokinase (D-mannose:ATP) (EC 2.7.1.1, 2.7.1.7), no gene assigned.
- alpha-D-mannose 1-phosphate(2-) ⇌ alpha-D-mannose 6-phosphate(2-) in the cytosol. phosphomannomutase (EC 5.4.2.8), encoded by JPFDGIID_01777.
- H2O + alpha-D-mannose 6-phosphate(2-) → D-mannopyranose + phosphate in the cytosol. mannose 6-phosphate phosphatase, encoded by JPFDGIID_03121 or JPFDGIID_02166 or JPFDGIID_00006 or JPFDGIID_04628.
- ATP(4-) + L-ribulose → ADP(3-) + hydron + L-ribulose 5-phosphate(2-) in the cytosol. L-ribulokinase (L-ribulose) (EC 2.7.1.16), encoded by JPFDGIID_03851.
- 2-dehydro-3-deoxy-D-gluconate + ATP(4-) → 2-dehydro-3-deoxy-6-phosphonato-D-gluconate(3-) + ADP(3-) + hydron in the cytosol. 2-dehydro-3-deoxygluconokinase (EC 2.7.1.178, 2.7.1.45), encoded by JPFDGIID_00208.
- ATP(4-) + beta-D-fructofuranose 1-phosphate(2-) → ADP(3-) + beta-D-fructofuranose 1,6-bisphosphate(4-) + hydron in the cytosol. fructose-1-phosphate kinase (EC 2.7.1.56), encoded by JPFDGIID_01656.
- ATP(4-) + L-fuculose → ADP(3-) + L-fuculose 1-phosphate(2-) + hydron in the cytosol. L-fuculokinase (EC 2.7.1.51), encoded by JPFDGIID_01000.
- N-acetyl-D-mannosamine + ATP(4-) → N-acetyl-D-mannopyranosamine 6-phosphate(2-) + ADP(3-) + hydron in the cytosol. N-acetyl-D-mannosamine kinase (EC 2.7.1.60), encoded by JPFDGIID_00514.
- N-acetyl-D-mannopyranosamine 6-phosphate(2-) ⇌ N-acetyl-D-glucosamine 6-phosphate(2-) in the cytosol. N-acetylmannosamine 6-phosphate epimerase (EC 5.1.3.9), encoded by JPFDGIID_00513.
- N-acetyl-D-glucosamine 6-phosphate(2-) + H2O → acetate + alpha-D-glucosamine 6-phosphate(1-) in the cytosol. N-acetylglucosamine-6-phosphate deacetylase (EC 3.5.1.25), encoded by JPFDGIID_03275.
- alpha-D-glucosamine 6-phosphate(1-) + H2O → beta-D-fructofuranose 6-phosphate(2-) + ammonium in the cytosol. glucosamine-6-phosphate deaminase (EC 3.5.99.6), encoded by JPFDGIID_03274.
- 2-dehydro-3-deoxy-D-galactonate + ATP(4-) → 6-phosphonato-2-dehydro-3-deoxy-D-galactate(3-) + ADP(3-) + hydron in the cytosol. 2-dehydro-3-deoxygalactonokinase (EC 2.7.1.178, 2.7.1.58), encoded by JPFDGIID_01856.
- ATP(4-) + alpha-D-ribose 1-phosphate(2-) → ADP(3-) + hydron + alpha-D-ribose 1,5-bisphosphate(4-) in the cytosol. ribose 1-phosphokinase, no gene assigned.
- ATP(4-) + alpha-D-ribose 1,5-bisphosphate(4-) → ADP(3-) + 5-O-phosphonato-alpha-D-ribofuranosyl diphosphate(5-) in the cytosol. ribose-1,5-bisphosphokinase (EC 2.7.4.23), encoded by JPFDGIID_04287.
- ATP(4-) + L-rhamnulose → ADP(3-) + hydron + L-rhamnulose 1-phosphate(2-) in the cytosol. rhamnulokinase (EC 2.7.1.5), encoded by JPFDGIID_04538.
- ATP(4-) + L-xylulose → ADP(3-) + hydron + L-xylulose 5-phosphate(2-) in the cytosol. L-xylulokinase (EC 2.7.1.53), encoded by JPFDGIID_03851 or JPFDGIID_00149.
- ATP(4-) + 6-deoxy-6-sulfo-D-fructofuranose(1-) → ADP(3-) + hydron + 6-deoxy-6-sulfo-D-fructofuranose 1-phosphate(3-) in the cytosol. 6-deoxy-6-sulfofructose kinase, encoded by JPFDGIID_04568.
- 6-deoxy-6-sulfo-D-fructofuranose 1-phosphate(3-) → glycerone phosphate(2-) + 3-sulfolactaldehyde(1-) in the cytosol. 6-deoxy-6-sulfofructose-1-phosphate aldolase, encoded by JPFDGIID_04570.
- ATP(4-) + methylphosphonate(1-) → adenine + alpha-D-ribose 1-methylphosphonate 5-triphosphate(5-) in the cytosol. ?-D-ribose 1-methylphosphonate 5-triphosphate synthase, encoded by JPFDGIID_04285 and JPFDGIID_04281 and JPFDGIID_04282 and JPFDGIID_04280.
- H2O + alpha-D-ribose 1-methylphosphonate 5-triphosphate(5-) → hydron + diphosphate(3-) + alpha-D-ribose 1-methylphosphonate 5-phosphate(3-) in the cytosol. RPnTP hydrolase, encoded by JPFDGIID_04286.
- alpha-D-ribose 1-methylphosphonate 5-phosphate(3-) → methane + 5-phosphonato-alpha-D-ribose cyclic-1,2-phosphate(3-) in the cytosol. carbon-phosphorous lyase, encoded by JPFDGIID_04283.
- H2O + 5-phosphonato-alpha-D-ribose cyclic-1,2-phosphate(3-) → hydron + alpha-D-ribose 1,5-bisphosphate(4-) in the cytosol. 5-phospho-?-D-ribosyl 1,2-cyclic phosphate phosphodiesterase, encoded by JPFDGIID_04289.
- ATP(4-) + fructosyllysine(1+) → ADP(3-) + fructoselysine 6-phosphate(1-) + hydron in the cytosol. Fructoselysine Kinase, encoded by GAP.
- aldehydo-D-allose + ATP(4-) → ADP(3-) + D-allose 6-phosphate(2-) + hydron in the cytosol. Allose kinase (EC 2.7.1.55), encoded by GAP.
- D-allose 6-phosphate(2-) ⇌ D-psicose 6-phosphate(2-) in the cytosol. Allose 6-phosphate isomerase (EC 5.3.1.6), encoded by GAP.
- D-ribulose 5-phosphate(2-) ⇌ aldehydo-D-arabinose 5-phosphate(2-) in the cytosol. arabinose-5-phosphate isomerase (EC 5.3.1.13), encoded by JPFDGIID_00533 or JPFDGIID_01106 or JPFDGIID_00784.
- L-rhamnopyranose ⇌ L-rhamnulose in the cytosol. L-rhamnose isomerase (EC 5.3.1.14), encoded by JPFDGIID_04539.
- L-tartrate(2-) → H2O + oxaloacetate(2-) in the cytosol. L(+)-tartrate dehydratase (EC 4.2.1.32), encoded by JPFDGIID_00663 and JPFDGIID_00664.
- D-mannonate → 2-dehydro-3-deoxy-D-gluconate + H2O in the cytosol. D-mannonate hydrolyase (EC 4.2.1.8), encoded by JPFDGIID_04014.
- D-altronate → 2-dehydro-3-deoxy-D-gluconate + H2O in the cytosol. altronate hydrolase (EC 4.2.1.7), encoded by JPFDGIID_00634.
- H2O + lactose → alpha-D-galactose + D-glucopyranose in the cytosol. b-galactosidase (EC 3.2.1.108, 3.2.1.23), encoded by JPFDGIID_03573.
- D-xylopyranose ⇌ D-xylulose in the cytosol. xylose isomerase (EC 5.3.1.5), encoded by JPFDGIID_00164.
- 2-phosphonatoglycolate(3-) + H2O → glycolate + phosphate in the cytosol. Phosphoglycolate phosphatase (EC 3.1.3.18), encoded by JPFDGIID_00370.
- glycolate + ubiquinone-8 → glyoxylate + ubiquinol-8 in the cytosol. Glycolate oxidase, encoded by JPFDGIID_00750 and JPFDGIID_00751 and JPFDGIID_00752.
- glycolate + menaquinone-8 → glyoxylate + menaquinol-8 in the cytosol. Glycolate oxidase, encoded by JPFDGIID_00750 and JPFDGIID_00751 and JPFDGIID_00752.
- 2-demethylmenaquinone-8 + glycolate → 2-demethylmenaquinol-8 + glyoxylate in the cytosol. Glycolate oxidase, encoded by JPFDGIID_00750 and JPFDGIID_00751 and JPFDGIID_00752.
- adenosine + H2O → adenine + D-ribofuranose in the cytosol. adenosine hydrolase (EC 3.2.2.1, 3.2.2.7, 3.2.2.8), encoded by JPFDGIID_03886.
- aldehydo-L-arabinose ⇌ L-ribulose in the cytosol. L-arabinose isomerase (EC 5.3.1.4, 5.3.1.5), encoded by JPFDGIID_03852.
- alpha-L-fucose ⇌ L-fuculose in the cytosol. L-fucose isomerase (EC 5.3.1.3), encoded by JPFDGIID_01001.
- N-acetyl-beta-muramate 6-phosphate + H2O → N-acetyl-D-glucosamine 6-phosphate(2-) + (R)-lactate in the cytosol. N-acetylmuramate 6-phosphate hydrolase (EC 4.2.1.126), encoded by JPFDGIID_01349.
- cytidine + H2O → cytosine + D-ribofuranose in the cytosol. Cytidine hydrolase (EC 3.2.2.3, 3.2.2.8), encoded by JPFDGIID_01662 or JPFDGIID_03296 or JPFDGIID_03886.
- 2-oxoglutarate(2-) + dioxygen + taurine → ammonioacetaldehyde + CO2 + hydron + sulfite + succinate(2-) in the cytosol. Taurine dioxygenase (EC 1.14.11.17), encoded by JPFDGIID_03553.
- 2-deoxy-alpha-D-ribose 1-phosphate(2-) ⇌ 2-deoxy-D-ribofuranose 5-phosphate(2-) in the cytosol. phosphopentomutase 2 (deoxyribose) (EC 5.4.2.7), encoded by JPFDGIID_03943.
- 2-deoxy-D-ribofuranose 5-phosphate(2-) → acetaldehyde + glyceraldehyde 3-phosphate(2-) in the cytosol. deoxyribose-phosphate aldolase (EC 4.1.2.4), encoded by JPFDGIID_03945.
- N-acetyl-beta-neuraminate → N-acetyl-D-mannosamine + pyruvate in the cytosol. N-Acetylneuraminate lyase (EC 4.1.3.3), encoded by JPFDGIID_00511.
- D-glucarate(2-) → 5-dehydro-4-deoxy-D-glucarate(2-) + H2O in the cytosol. glucarate dehydratase (EC 4.2.1.40), encoded by JPFDGIID_01015 or JPFDGIID_01016.
- 5-dehydro-4-deoxy-D-glucarate(2-) → 2-hydroxy-3-oxopropanoate + pyruvate in the cytosol. 5-dehydro-4-deoxyglucarate aldolase (EC 4.1.2.20), encoded by JPFDGIID_00604.
- 3-hydroxypyruvate ⇌ 2-hydroxy-3-oxopropanoate in the cytosol. hydroxypyruvate isomerase (EC 5.3.1.22), encoded by JPFDGIID_03411.
- arbutin 6-phosphate(2-) + H2O → D-glucopyranose 6-phosphate(2-) + hydroquinone in the cytosol. Arbutin 6-phosphate glucohydrolase (EC 3.2.1.86), encoded by JPFDGIID_00919 or JPFDGIID_01098.
- 6 H2O + myo-inositol hexakisphosphate(12-) → myo-inositol + 6 phosphate in the periplasm. Phytase (periplasm), encoded by JPFDGIID_02962.
- H2O + alpha,alpha-trehalose → 2 D-glucopyranose in the periplasm. alpha,alpha-trehalase (periplasm) (EC 3.2.1.28), encoded by JPFDGIID_02770.
- L-lyxopyranose → L-xylulose in the cytosol. Lyxose isomerase (EC 5.3.1.-), encoded by JPFDGIID_04539.
- beta-D-galactose → alpha-D-galactose in the periplasm. aldose-1-epimerase (EC 5.1.3.3), encoded by JPFDGIID_03191.
- H2O + UDP-alpha-D-galactose(2-) → alpha-D-galactose 1-phosphate(2-) + 2 hydron + uridine 5'-monophosphate(2-) in the periplasm. UDPgalactose pyrophosphohydrolase (EC 3.6.1.45), encoded by JPFDGIID_03440.
- alpha-D-galactose 1-phosphate(2-) + H2O → alpha-D-galactose + phosphate in the periplasm. D-galactose 1-phosphatase (EC 3.1.3.94), encoded by JPFDGIID_02949.
- H2O + UDP-N-acetyl-alpha-D-glucosamine(2-) → N-acetyl-alpha-D-glucosamine 1-phosphate(2-) + 2 hydron + uridine 5'-monophosphate(2-) in the periplasm. UDP-N-acetyl-D-glucosamine pyrophosphohydrolase (periplasm) (EC 3.6.1.45), encoded by JPFDGIID_03440.
- N-acetyl-alpha-D-glucosamine 1-phosphate(2-) + H2O → N-acetyl-D-glucosamine + phosphate in the periplasm. N-acetyl-D-glucosamine 1-phosphatase (periplasm) (EC 3.1.3.10), no gene assigned.
- H2O + UDP-N-acetyl-alpha-D-galactosamine(2-) → N-acetyl-alpha-D-galactosamine 1-phosphate(2-) + 2 hydron + uridine 5'-monophosphate(2-) in the periplasm. UDP-N-acetyl-D-galactosamine pyrophosphohydrolase (periplasm) (EC 3.6.1.45), encoded by JPFDGIID_03440.
- N-acetyl-alpha-D-galactosamine 1-phosphate(2-) + H2O → N-acetyl-alpha-D-galactosamine + phosphate in the periplasm. N-acetyl-D-galactosamine 1-phosphatase (periplasm) (EC 3.1.3.10), no gene assigned.
- H2O + UDP-alpha-D-glucuronate(3-) → 1-phosphonato-alpha-D-glucuronate(3-) + 2 hydron + uridine 5'-monophosphate(2-) in the periplasm. UDP-D-glucuronate pyrophosphohydrolase (periplasm), encoded by JPFDGIID_03440.
- 1-phosphonato-alpha-D-glucuronate(3-) + H2O → D-glucopyranuronate + phosphate in the periplasm. Glucuronate 1-phosphate phosphatase (periplasm), no gene assigned.
- H2O + lactose → alpha-D-galactose + D-glucopyranose in the periplasm. b-galactosidase (EC 3.2.1.108, 3.2.1.23), encoded by JPFDGIID_01691.
- D-arabinopyranose ⇌ D-ribulose in the cytosol. L-fucose isomerase (EC 5.3.1.3), encoded by JPFDGIID_01001.
- H2O + D-ribofuranose 5-phosphate(2-) → phosphate + D-ribofuranose in the periplasm. ribose 5-phosphate phosphatase, encoded by JPFDGIID_04322 or JPFDGIID_03541.
- H2O + uridine → D-ribofuranose + uracil in the cytosol. Uridine hydrolase (EC 3.2.2.3), encoded by JPFDGIID_01662 or JPFDGIID_03296 or JPFDGIID_03886.
- galactarate(2-) → 5-dehydro-4-deoxy-D-glucarate(2-) + H2O in the cytosol. galactarate dehydratase (EC 4.2.1.42), encoded by JPFDGIID_00602.
- glycerol 2-phosphate(2-) + H2O → glycerol + phosphate in the periplasm. glycerol 2-phosphate phosphatase (periplasmic) (EC 3.1.3.19), encoded by JPFDGIID_04322 or JPFDGIID_03541.
- H2O + UDP-alpha-D-glucose(2-) → D-glucopyranose 1-phosphate(2-) + 2 hydron + uridine 5'-monophosphate(2-) in the periplasm. UDPglucose pyrophosphohydrolase (EC 3.6.1.45, 3.6.1.8, 3.6.1.9), encoded by JPFDGIID_03440.
- D-galactonate → 2-dehydro-3-deoxy-D-galactonate + H2O in the cytosol. galactonate dehydratase (EC 4.2.1.140, 4.2.1.6), encoded by JPFDGIID_01854.
- 2-deoxy-D-glucopyranose 6-phosphate(2-) + H2O → 2-deoxy-D-glucopyranose + phosphate in the cytosol. 2-deoxyglucose-6-phosphatase (EC 3.1.3.68), encoded by JPFDGIID_04628 or JPFDGIID_02166 or JPFDGIID_01530 or JPFDGIID_03474.
- 6-phosphonato-beta-D-glucosyl-(1->4)-D-glucose(2-) + H2O → D-glucopyranose 6-phosphate(2-) + D-glucopyranose in the cytosol. 6-phospho-beta-glucosidase, encoded by JPFDGIID_02159 or JPFDGIID_01098.
- D-tartrate(2-) → H2O + oxaloacetate(2-) in the cytosol. D(-)-tartrate dehydratase (EC 4.2.1.81), encoded by JPFDGIID_04259.
- c-di-GMP(2-) + H2O → pGpG(3-) + hydron in the cytosol. cyclic bis(3->5')diguanylate phosphodiesterase, encoded by JPFDGIID_01281 or JPFDGIID_00209 or JPFDGIID_02674 or JPFDGIID_03607.
- D-xylonate ⇌ 2-dehydro-3-deoxy-D-arabinonate + H2O in the cytosol. D-xylonate dehydratase, encoded by JPFDGIID_04044.
- 6-phosphonatooxy-D-gluconate + H2O → D-gluconate + phosphate in the cytosol. Phosphogluconate phosphatase, encoded by JPFDGIID_04732 or JPFDGIID_01125.
- glycerol 2-phosphate(2-) + H2O → glycerol + phosphate in the cytosol. glycerol-2-phosphate phosphatase (EC 3.1.3.19), encoded by JPFDGIID_01250.
- 2,2'-dithiodiethanol + 2 glutathionate(1-) → glutathione disulfide(2-) + 2 mercaptoethanol in the cytosol. 2-hydroxyethyldisulfide reductase, encoded by JPFDGIID_00733 or JPFDGIID_01521.
- D-5-phenylhydantoin + H2O → N-carbamoyl-D-phenylglycine in the cytosol. phenylhydantoinase, encoded by JPFDGIID_00947.
- 3,4-dihydroxyphenylacetyl-CoA(4-) + H2O → (3,4-dihydroxyphenyl)acetate + coenzyme A(4-) + hydron in the cytosol. hydroxyphenylacetyl-CoA thioesterase, encoded by JPFDGIID_02536.
- diacetylchitobiose-6'-phosphate(2-) + H2O → acetate + N'-monoacetylchitobiose-6'-phosphate(1-) in the cytosol. chito-oligosaccharide mono-deacetylase, encoded by JPFDGIID_02160.
- H2O + N'-monoacetylchitobiose-6'-phosphate(1-) → N-acetyl-D-glucosamine 6-phosphate(2-) + 2-ammonio-2-deoxy-D-glucopyranose in the cytosol. monoacetylchitobiose-6-phosphate hydrolase, encoded by JPFDGIID_02159.
- D-erythrose 4-phosphate(2-) + H2O → D-erythrose + phosphate in the cytosol. erythrose-4-phosphate phosphatase, encoded by JPFDGIID_03121 or JPFDGIID_01530 or JPFDGIID_01125 or JPFDGIID_04628 or JPFDGIID_02166.
- H2O + D-ribulose 5-phosphate(2-) → phosphate + D-ribulose in the cytosol. Ribulose-5-Phosphate Phosphatase, encoded by JPFDGIID_01530.
- 3-phosphonatooxypyruvate(3-) + H2O → 3-hydroxypyruvate + phosphate in the cytosol. 3-phosphohydroxypyruvate phosphatase, encoded by JPFDGIID_02080.
- L-rhamnonate ⇌ H2O + 2-dehydro-3-deoxy-L-rhamnonate in the cytosol. L-rhamnonate dehydratase, encoded by JPFDGIID_01574.
- H2O + 3-(alpha-D-6-sulfoquinovosyl)-sn-glycerol(1-) → glycerol + 6-sulfo-alpha-D-quinovose(1-) in the cytosol. sulfoquinovosidase, encoded by JPFDGIID_04574.
- 6-sulfo-alpha-D-quinovose(1-) → 6-deoxy-6-sulfo-D-fructofuranose(1-) in the cytosol. sulfoquinovose isomerase, encoded by JPFDGIID_04571.
- beta-D-fructofuranose 1-phosphate(2-) + H2O → beta-D-fructofuranose + phosphate in the cytosol. D-fructose 1-phosphate phosphatase, encoded by JPFDGIID_01125 or JPFDGIID_01530 or JPFDGIID_03121 or JPFDGIID_00006.
- H2O + 2-O-(6-phospho-alpha-D-mannosyl)-D-glycerate → D-glycerate + alpha-D-mannose 6-phosphate(2-) in the cytosol. 2-O-alpha-mannosyl-6-phosphate-D-glycerate hydrolase (EC 3.2.1.170), encoded by GAP.
- psicosyllysine(1+) ⇌ fructosyllysine(1+) in the cytosol. fructoselysine 3-epimerase, encoded by GAP.

Genes: JPFDGIID_02282, JPFDGIID_03851, JPFDGIID_00165, JPFDGIID_04700, JPFDGIID_04476, JPFDGIID_03943, JPFDGIID_00533, JPFDGIID_01106, JPFDGIID_00784, JPFDGIID_00750, JPFDGIID_00751, JPFDGIID_00752, JPFDGIID_03274, JPFDGIID_00137, JPFDGIID_00714, JPFDGIID_00720, JPFDGIID_03420, JPFDGIID_04109, JPFDGIID_04539, JPFDGIID_03853, JPFDGIID_04181, JPFDGIID_00146, JPFDGIID_00663, JPFDGIID_00664, JPFDGIID_00604, JPFDGIID_03189, JPFDGIID_04014, JPFDGIID_00634, JPFDGIID_00633, JPFDGIID_00208, JPFDGIID_00164, JPFDGIID_01777, JPFDGIID_03188, JPFDGIID_03573, JPFDGIID_04138, JPFDGIID_03121, JPFDGIID_03277, JPFDGIID_01241, JPFDGIID_01245, JPFDGIID_01243, JPFDGIID_01244, JPFDGIID_01242, JPFDGIID_03530, JPFDGIID_01004, JPFDGIID_02453, JPFDGIID_02727, JPFDGIID_04540, JPFDGIID_01109, JPFDGIID_01736, JPFDGIID_01602, JPFDGIID_01603, JPFDGIID_02199, JPFDGIID_00598, JPFDGIID_00591, JPFDGIID_01732, JPFDGIID_01731, JPFDGIID_02373, JPFDGIID_02400, JPFDGIID_00370, JPFDGIID_00178, JPFDGIID_02767, JPFDGIID_02769, JPFDGIID_01360, JPFDGIID_01361, JPFDGIID_02768, JPFDGIID_00010, JPFDGIID_03886, JPFDGIID_04111, JPFDGIID_02922, JPFDGIID_03275, JPFDGIID_01125, JPFDGIID_03264, JPFDGIID_01656, JPFDGIID_04183, JPFDGIID_00148, JPFDGIID_04182, JPFDGIID_00147, JPFDGIID_00154, JPFDGIID_01994, JPFDGIID_00713, JPFDGIID_03709, JPFDGIID_03852, JPFDGIID_00124, JPFDGIID_00113, JPFDGIID_01001, JPFDGIID_01000, JPFDGIID_01072, JPFDGIID_01003, JPFDGIID_04308, JPFDGIID_03584, JPFDGIID_03567, JPFDGIID_03565, JPFDGIID_03570, JPFDGIID_04446, JPFDGIID_00514, JPFDGIID_03569, JPFDGIID_03587, JPFDGIID_03568, JPFDGIID_01526, JPFDGIID_03403, JPFDGIID_00513, JPFDGIID_01349, JPFDGIID_01662, JPFDGIID_03296, JPFDGIID_03586, JPFDGIID_00612, JPFDGIID_03553, JPFDGIID_00511, JPFDGIID_01015, JPFDGIID_01016, JPFDGIID_02522, JPFDGIID_01856, JPFDGIID_00919, JPFDGIID_01098, JPFDGIID_02534, JPFDGIID_02962, JPFDGIID_01995, JPFDGIID_03945, JPFDGIID_00215, JPFDGIID_02770, JPFDGIID_03461, JPFDGIID_02093, JPFDGIID_02657, JPFDGIID_02655, JPFDGIID_03191, JPFDGIID_03440, JPFDGIID_01691, JPFDGIID_04322, JPFDGIID_03541, JPFDGIID_04287, JPFDGIID_02658, JPFDGIID_02166, JPFDGIID_00006, JPFDGIID_04628, JPFDGIID_00149, JPFDGIID_01530, JPFDGIID_02949, JPFDGIID_03593, JPFDGIID_04538, JPFDGIID_00602, JPFDGIID_03585, JPFDGIID_03190, JPFDGIID_01854, JPFDGIID_02654, JPFDGIID_03411, JPFDGIID_03474, JPFDGIID_03799, JPFDGIID_03040, JPFDGIID_03039, JPFDGIID_01204, JPFDGIID_00613, JPFDGIID_02159, JPFDGIID_04259, JPFDGIID_01402, JPFDGIID_03970, JPFDGIID_01281, JPFDGIID_00209, JPFDGIID_02674, JPFDGIID_03607, JPFDGIID_02538, JPFDGIID_02545, JPFDGIID_02539, JPFDGIID_02547, JPFDGIID_00905, JPFDGIID_04044, JPFDGIID_04043, JPFDGIID_04732, JPFDGIID_04571, JPFDGIID_04570, JPFDGIID_01250, JPFDGIID_00733, JPFDGIID_01521, JPFDGIID_02276, JPFDGIID_00947, JPFDGIID_02536, JPFDGIID_00484, JPFDGIID_02160, JPFDGIID_04112, JPFDGIID_02486, JPFDGIID_01577, JPFDGIID_00960, JPFDGIID_04568, JPFDGIID_04569, JPFDGIID_04283, JPFDGIID_00257, JPFDGIID_02080, JPFDGIID_01574, JPFDGIID_04574, JPFDGIID_04285, JPFDGIID_04281, JPFDGIID_04282, JPFDGIID_04280, JPFDGIID_04286, JPFDGIID_04289, JPFDGIID_01401, JPFDGIID_02541, JPFDGIID_02544, JPFDGIID_02540, JPFDGIID_02543, JPFDGIID_02542, JPFDGIID_02535, JPFDGIID_02537, GAP